Lactobacillus_kullabergensis_Biut2GF (mSoraya/microbial_interactions): Pyruvate metabolism
Organism: Lactobacillus kullabergensis
5 reactions and 5 genes.
The model file names no subsystems; reactions are grouped by the subsystem or pathway that their identifiers have in BiGG, VMH, KEGG or MetaCyc, so a group may be only a fragment of its pathway.

1. Acetate kinase, EC 2.7.2.15
   Acetate + ATP ⇌ Acetyl phosphate + ADP  (cytosol)
   Genes: WP_045927865.1

2. Phosphotransacetylase, EC 2.3.1.8
   Acetyl-CoA + Phosphate ⇌ Acetyl phosphate + CoA  (cytosol)
   Genes: WP_045927833.1

3. Aldose reductase (acetol)
   Acetol + H+ + NADPH → (S)-Propane-1,2-diol + NADP+  (cytosol)

4. D-lactate dehydrogenase, EC 1.1.1.28
   D-Lactate + NAD+ ⇌ H+ + NADH + Pyruvate  (cytosol)
   Genes: WP_045927331.1 or WP_084600377.1

5. Pyruvate Oxidase (2)
   H+ + H2O + 1.5 O2 + Phosphate + Pyruvate → Acetyl phosphate + CO2 + 2 Hydrogen peroxide  (cytosol)
   Genes: WP_045928864.1